Inorganic Ion Transport and Metabolism in Escherichia coli str. K-12 substr. MG1655
Subsystem of eco_can_v3 (matthewmoore1/Limonene-Project), a genome-scale metabolic model of Escherichia coli str. K-12 substr. MG1655. It holds 112 reactions and 82 genes.
The model file names no subsystems; reactions are grouped by the subsystem or pathway that their identifiers have in BiGG, VMH, KEGG or MetaCyc, so a group may be only a fragment of its pathway.

1. silver transport out via proton antiport
   silver [cytoplasm] + H+ [extracellular] → silver [extracellular] + H+ [cytoplasm]
   Genes: cusC and cusF and cusB and cusA

2. aerobactin reductase
   2 Aerobactin + FADH2 → 2 aerobactin minus Fe3 + FAD + 2 Fe2+ + 2 H+  (cytoplasm)

3. aerobactin secretion (to periplasm)
   aerobactin minus Fe3 [cytoplasm] + H+ [periplasm] → aerobactin minus Fe3 [periplasm] + H+ [cytoplasm]

4. iron (Fe+2) transport out via proton antiport (periplasm)
   Fe2+ [cytoplasm] + H+ [periplasm] → Fe2+ [periplasm] + H+ [cytoplasm]
   Genes: fieF

5. iron (II) transport via ABC system (periplasm)
   ATP [cytoplasm] + Fe2+ [periplasm] + H2O [cytoplasm] → ADP [cytoplasm] + Fe2+ [cytoplasm] + H+ [cytoplasm] + Phosphate [cytoplasm]
   Genes: feoB

6. iron (II) transport in via proton symport (periplasm)
   Fe2+ [periplasm] + H+ [periplasm] → Fe2+ [cytoplasm] + H+ [cytoplasm]
   Genes: mntH

7. iron (+2) transport in via permease (no H+)
   Fe2+ [periplasm] → Fe2+ [cytoplasm]
   Genes: zupT

8. ferroxidase, EC 1.16.3.1
   4 Fe2+ + 4 H+ + O2 → 4 Fe3+ + 2 H2O  (periplasm)
   Genes: cueO

9. iron (III) transport via ABC system (periplasm to cytoplasm), EC 3.6.3.30
   ATP [cytoplasm] + Fe3+ [periplasm] + H2O [cytoplasm] → ADP [cytoplasm] + Fe3+ [cytoplasm] + H+ [cytoplasm] + Phosphate [cytoplasm]

10. aerobactin reductase
   2 Aerobactin + Reduced FMN → 2 aerobactin minus Fe3 + 2 Fe2+ + FMN + 2 H+  (cytoplasm)

11. aerobactin reductase
   2 Aerobactin + Reduced riboflavin → 2 aerobactin minus Fe3 + 2 Fe2+ + 2 H+ + Riboflavin  (cytoplasm)

12. aerobactin Fe-loading reaction (spontaneous)
   aerobactin minus Fe3 + Fe3+ → Aerobactin  (extracellular)
   Genes: none (spontaneous)

13. calcium (Ca+2) transport out via proton antiport (periplasm)
   Calcium [cytoplasm] + H+ [periplasm] → Calcium [periplasm] + H+ [cytoplasm]
   Genes: chaA

14. calcium / sodium antiporter (1:1)
   Calcium [cytoplasm] + Sodium [periplasm] ⇌ Calcium [periplasm] + Sodium [cytoplasm]
   Genes: yrbG

15. chloride transport out via proton antiport (2:1) (periplasm)
   2 Chloride [periplasm] + H+ [cytoplasm] → 2 Chloride [cytoplasm] + H+ [periplasm]
   Genes: clcA or clcB

16. coprogen(Fe(III)) reductase
   2 coprogen + FADH2 → 2 coprogen unloaded (no Fe(III)) + FAD + 2 Fe2+ + 2 H+  (cytoplasm)

17. coprogen unloaded secretion
   coprogen unloaded (no Fe(III)) [cytoplasm] + H+ [periplasm] → coprogen unloaded (no Fe(III)) [periplasm] + H+ [cytoplasm]

18. coprogen unloaded secretion (extracellular)
   coprogen unloaded (no Fe(III)) [periplasm] + H+ [periplasm] → coprogen unloaded (no Fe(III)) [extracellular] + H+ [cytoplasm]

19. coprogen Fe-loading reaction (spontaneaous)
   coprogen unloaded (no Fe(III)) + Fe3+ → coprogen  (extracellular)
   Genes: none (spontaneous)

20. coprogen(Fe(III)) reductase
   2 coprogen + Reduced FMN → 2 coprogen unloaded (no Fe(III)) + 2 Fe2+ + FMN + 2 H+  (cytoplasm)

21. coprogen(Fe(III)) reductase
   2 coprogen + Reduced riboflavin → 2 coprogen unloaded (no Fe(III)) + 2 Fe2+ + 2 H+ + Riboflavin  (cytoplasm)

22. Copper (Cu +1) ABC transporter (periplasm), EC 3.6.3.54
   ATP [cytoplasm] + Cu+ [cytoplasm] + H2O [cytoplasm] → ADP [cytoplasm] + Cu+ [periplasm] + H+ [cytoplasm] + Phosphate [cytoplasm]
   Genes: copA

23. Cuprous Oxidase (Cu+1), EC 1.16.3
   4 Cu+ + 4 H+ + O2 → 4 Cu2+ + 2 H2O  (periplasm)
   Genes: cueO

24. copper transport in via permease (no H+)
   Cu2+ [periplasm] → Cu2+ [cytoplasm]
   Genes: zupT

25. Copper (Cu+2) ABC transporter (periplasm), EC 3.6.3, 3.6.3.4
   ATP [cytoplasm] + Cu2+ [cytoplasm] + H2O [cytoplasm] → ADP [cytoplasm] + Cu2+ [periplasm] + H+ [cytoplasm] + Phosphate [cytoplasm]
   Genes: zntA

26. Cyanide sulfurtransferase (periplasmic), EC 2.8.1.1
   Hydrogen cyanide + Thiosulfate → H+ + Sulfite + Thiocyanate  (periplasm)
   Genes: pspE

27. FMNH2-dependent monooxygenase, EC 1.14.14.5
   Reduced FMN + Isethionic acid + O2 → FMN + Glycolaldehyde + H2O + H+ + Sulfite  (cytoplasm)
   Genes: ssuD

28. FMNH2-dependent monooxygenase (methanesulfonate), EC 1.14.14.34, 1.14.14.5, 1.14.14.
   Reduced FMN + methanesulfonate + O2 → Formaldehyde + FMN + H2O + H+ + Sulfite  (cytoplasm)
   Genes: ssuD

29. FMNH2-dependent monooxygenase (ethanesulfonate)
   ethanesulfonate + Reduced FMN + O2 → Acetaldehyde + FMN + H2O + H+ + Sulfite  (cytoplasm)
   Genes: ssuD

30. FMNH2-dependent monooxygenase (butanesulfonate), EC 1.14.14.5
   butanesulfonate + Reduced FMN + O2 → Butanal + FMN + H2O + H+ + Sulfite  (cytoplasm)
   Genes: ssuD

31. FMNH2-dependent monooxygenase (sulfoacetate)
   Reduced FMN + O2 + sulfoacetate → FMN + Glyoxylate + H2O + H+ + Sulfite  (cytoplasm)
   Genes: ssuD

32. iron transport from ferric-dicitrate via ABC system (periplasm)
   ATP [cytoplasm] + Fe(III)dicitrate [periplasm] + H2O [cytoplasm] → ADP [cytoplasm] + 2 Citrate [cytoplasm] + Fe3+ [cytoplasm] + H+ [cytoplasm] + Phosphate [cytoplasm]
   Genes: fecB and fecC and fecD and fecE

33. ferric 2,3-dihydroxybenzoylserine transport via ABC system (periplasm)
   ATP [cytoplasm] + ferric 2,3-dihydroxybenzoylserine [periplasm] + H2O [cytoplasm] → ADP [cytoplasm] + ferric 2,3-dihydroxybenzoylserine [cytoplasm] + H+ [cytoplasm] + Phosphate [cytoplasm]
   Genes: fepB and fepC and fepD and fepG

34. release of Fe(III) from ferric 2,3-dihydroxybenzoylserine
   ferric 2,3-dihydroxybenzoylserine → 2,3-dihydroxybenzoylserine + Fe3+  (cytoplasm)

35. ferric-dicitrate transport via ABC system (periplasm)
   ATP [cytoplasm] + Fe(III)hydroxamate [periplasm] + H2O [cytoplasm] → ADP [cytoplasm] + Fe(III)hydroxamate [cytoplasm] + H+ [cytoplasm] + Phosphate [cytoplasm]
   Genes: fhuB and fhuC and fhuD

36. Fe(III)hydroxamate reductase
   FADH2 + 2 Fe(III)hydroxamate → FAD + 2 Fe2+ + 2 Fe(III)hydoxamate, unloaded + 2 H+  (cytoplasm)

37. Fe(III)hydroxamate unloaded secretion
   Fe(III)hydoxamate, unloaded [cytoplasm] + H+ [periplasm] → Fe(III)hydoxamate, unloaded [periplasm] + H+ [cytoplasm]

38. Fe(III)hydroxamate unloaded secretion (extracellular)
   Fe(III)hydoxamate, unloaded [periplasm] + H+ [periplasm] → Fe(III)hydoxamate, unloaded [extracellular] + H+ [cytoplasm]

39. Fe(III) hydroxamate Fe-loading reaction (spontaneaous)
   Fe3+ + Fe(III)hydoxamate, unloaded → Fe(III)hydroxamate  (extracellular)
   Genes: none (spontaneous)

40. Fe(III)hydroxamate reductase
   2 Fe(III)hydroxamate + Reduced FMN → 2 Fe2+ + 2 Fe(III)hydoxamate, unloaded + FMN + 2 H+  (cytoplasm)

41. Fe(III)hydroxamate reductase
   2 Fe(III)hydroxamate + Reduced riboflavin → 2 Fe2+ + 2 Fe(III)hydoxamate, unloaded + 2 H+ + Riboflavin  (cytoplasm)

42. ferrichrome transport via ABC system (periplasm), EC 3.6.3.34
   ATP [cytoplasm] + Ferrichrome [periplasm] + H2O [cytoplasm] → ADP [cytoplasm] + Ferrichrome [cytoplasm] + H+ [cytoplasm] + Phosphate [cytoplasm]
   Genes: fhuB and fhuC and fhuD

43. Ferrichrome reductase
   FADH2 + 2 Ferrichrome → FAD + 2 Fe2+ + 2 Ferrichrome minus Fe(III) + 2 H+  (cytoplasm)

44. ferrichrome (minus Fe) secretion (to periplasm)
   Ferrichrome minus Fe(III) [cytoplasm] + H+ [periplasm] → Ferrichrome minus Fe(III) [periplasm] + H+ [cytoplasm]

45. ferrichrome (minus Fe) secretion (to extracellular)
   Ferrichrome minus Fe(III) [periplasm] + H+ [periplasm] → Ferrichrome minus Fe(III) [extracellular] + H+ [cytoplasm]

46. ferrichrome Fe(III)-loading reaction (spontaneous)
   Fe3+ + Ferrichrome minus Fe(III) → Ferrichrome  (extracellular)
   Genes: none (spontaneous)

47. Ferrichrome reductase
   2 Ferrichrome + Reduced FMN → 2 Fe2+ + 2 Ferrichrome minus Fe(III) + FMN + 2 H+  (cytoplasm)

48. Ferrichrome reductase
   2 Ferrichrome + Reduced riboflavin → 2 Fe2+ + 2 Ferrichrome minus Fe(III) + 2 H+ + Riboflavin  (cytoplasm)

49. Fe-enterobactin transport via ABC system (periplasm), EC 3.6.3.34
   ATP [cytoplasm] + Fe-enterobactin [periplasm] + H2O [cytoplasm] → ADP [cytoplasm] + Fe-enterobactin [cytoplasm] + H+ [cytoplasm] + Phosphate [cytoplasm]
   Genes: fepB and fepC and fepD and fepG

50. Enterochelin Esterase (Fe containing)
   Fe-enterobactin + 3 H2O → 3 2,3-dihydroxybenzoylserine + Fe3+ + 3 H+  (cytoplasm)
   Genes: fes

51. Fe-enterobactin reduction (Fe(III)-unloading)
   FADH2 + 2 Fe-enterobactin → 2 Enterochelin + FAD + 2 Fe2+ + 2 H+  (cytoplasm)

52. Enterochelin Esterase, EC 3.1.1
   Enterochelin + 3 H2O → 3 2,3-dihydroxybenzoylserine + 3 H+  (cytoplasm)
   Genes: fes

53. Fe-enterobactin reduction (Fe(III)-unloading)
   2 Fe-enterobactin + Reduced FMN → 2 Enterochelin + 2 Fe2+ + FMN + 2 H+  (cytoplasm)

54. Fe-enterobactin reduction (Fe(III)-unloading)
   2 Fe-enterobactin + Reduced riboflavin → 2 Enterochelin + 2 Fe2+ + 2 H+ + Riboflavin  (cytoplasm)

55. enterochelin transport (secretion periplasm)
   Enterochelin [periplasm] + H+ [periplasm] → Enterochelin [extracellular] + H+ [cytoplasm]
   Genes: tolC

56. enterobactin Fe(III) binding (spontaneous)
   Enterochelin + Fe3+ → Fe-enterobactin  (extracellular)
   Genes: none (spontaneous)

57. ferroxamine transport via ABC system (periplasm)
   ATP [cytoplasm] + ferroxamine [periplasm] + H2O [cytoplasm] → ADP [cytoplasm] + ferroxamine [cytoplasm] + H+ [cytoplasm] + Phosphate [cytoplasm]
   Genes: fhuB and fhuC and fhuD

58. ferroxamine reductase
   FADH2 + 2 ferroxamine → FAD + 2 Fe2+ + 2 ferroxamine minus Fe(3) + 2 H+  (cytoplasm)
   Genes: fhuF

59. ferroxamine (minus Fe3) secretion (to periplasm)
   ferroxamine minus Fe(3) [cytoplasm] + H+ [periplasm] → ferroxamine minus Fe(3) [periplasm] + H+ [cytoplasm]

60. ferroxamine (minus Fe3) secretion (to extracellular)
   ferroxamine minus Fe(3) [periplasm] + H+ [periplasm] → ferroxamine minus Fe(3) [extracellular] + H+ [cytoplasm]

61. ferroxamine Fe3-loading reaction (spontaneous)
   Fe3+ + ferroxamine minus Fe(3) → ferroxamine  (extracellular)
   Genes: none (spontaneous)

62. ferroxamine reductase
   2 ferroxamine + Reduced FMN → 2 Fe2+ + 2 ferroxamine minus Fe(3) + FMN + 2 H+  (cytoplasm)
   Genes: fhuF

63. ferroxamine reductase
   2 ferroxamine + Reduced riboflavin → 2 Fe2+ + 2 ferroxamine minus Fe(3) + 2 H+ + Riboflavin  (cytoplasm)
   Genes: fhuF

64. Hydrogen sulfide oxidation
   Hydrogen sulfide + 2 O2 → 2 H+ + Sulfate  (cytoplasm)

65. Mercury (Hg+2) ABC transporter (periplasm)
   ATP [cytoplasm] + H2O [cytoplasm] + Hg2+ [cytoplasm] → ADP [cytoplasm] + H+ [cytoplasm] + Hg2+ [periplasm] + Phosphate [cytoplasm]
   Genes: zntA

66. mercury (Hg+2) transport out via proton antiport (periplasm)
   H+ [periplasm] + Hg2+ [cytoplasm] → H+ [cytoplasm] + Hg2+ [periplasm]
   Genes: fieF

67. magnesium (Mg+2) transport in/out via proton antiport (periplasm)
   2 H+ [cytoplasm] + magnesium [periplasm] ⇌ 2 H+ [periplasm] + magnesium [cytoplasm]

68. magnesium (+2) transport in via diffusion
   magnesium [periplasm] → magnesium [cytoplasm]
   Genes: corA

69. Magnesium (Mg+2) ABC transporter (ubtake, periplasm), EC 3.6.3.2
   ATP [cytoplasm] + H2O [cytoplasm] + magnesium [periplasm] → ADP [cytoplasm] + H+ [cytoplasm] + magnesium [cytoplasm] + Phosphate [cytoplasm]
   Genes: mgtA

70. molybdate transport via ABC system (periplasm), EC 3.6.3.29
   ATP [cytoplasm] + H2O [cytoplasm] + Molybdate [periplasm] → ADP [cytoplasm] + H+ [cytoplasm] + Molybdate [cytoplasm] + Phosphate [cytoplasm]
   Genes: (modA and modB and modC) or (cysA and cysU and cysW and sbp) or (cysA and cysP and cysU and cysW)

71. nitrious oxide transport (diffusion)
   Nitrous oxide [periplasm] ⇌ Nitrous oxide [cytoplasm]
   Genes: none (spontaneous)

72. sodium proton antiporter (H:NA is 1.5) (periplasm)
   3 H+ [periplasm] + 2 Sodium [cytoplasm] → 3 H+ [cytoplasm] + 2 Sodium [periplasm]
   Genes: nhaB

73. sodium proton antiporter (H:NA is 2) (periplasm)
   2 H+ [periplasm] + Sodium [cytoplasm] → 2 H+ [cytoplasm] + Sodium [periplasm]
   Genes: nhaA

74. sodium transport out via proton antiport (cytoplasm to periplasm)
   H+ [periplasm] + Sodium [cytoplasm] → H+ [cytoplasm] + Sodium [periplasm]
   Genes: mdfA or chaA

75. ammonia reversible transport (periplasm)
   Ammonium [periplasm] ⇌ Ammonium [cytoplasm]
   Genes: amtB (can also be spontaneous)

76. NO transport (diffusion)
   Nitric oxide [periplasm] ⇌ Nitric oxide [cytoplasm]
   Genes: none (spontaneous)

77. o2 transport via diffusion (periplasm)
   O2 [periplasm] ⇌ O2 [cytoplasm]
   Genes: none (spontaneous)

78. phosphate reversible transport via symport (periplasm)
   H+ [periplasm] + Phosphate [periplasm] ⇌ H+ [cytoplasm] + Phosphate [cytoplasm]
   Genes: pitB or pitA

79. phosphate transport via ABC system (uptake, periplasm), EC 3.6.3.27
   ATP [cytoplasm] + H2O [cytoplasm] + Phosphate [periplasm] → ADP [cytoplasm] + H+ [cytoplasm] + 2 Phosphate [cytoplasm]
   Genes: pstA and pstB and pstC and pstS

80. selenate transport via proton symport (periplasm)
   2 H+ [periplasm] + Selenate [periplasm] → 2 H+ [cytoplasm] + Selenate [cytoplasm]
   Genes: cysA and cysP and cysU and cysW

81. selenate reductase
   Menaquinol 8 + Selenate → H2O + Menaquinone 8 + selenite  (cytoplasm)
   Genes: ynfE and ynfF and ynfG and ynfH

82. selenate glutathione reductase
   4 Reduced glutathione + 2 H+ + selenite → Selenodiglutathione + Oxidized glutathione + 3 H2O  (cytoplasm)

83. selenate glutathione reductase II
   Selenodiglutathione + H+ + NADPH → Glutathiolselenolate + Reduced glutathione + NADP+  (cytoplasm)

84. selenate glutathione reductase III
   Glutathiolselenolate + NADPH → Reduced glutathione + NADP+ + Selenide  (cytoplasm)

85. arsenate reductase, EC 1.20.4.1
   arsenate + 2 Reduced glutathione → arsenite + Oxidized glutathione + H2O  (cytoplasm)
   Genes: arsC and grxB

86. selenite transport via proton symport (periplasm)
   H+ [periplasm] + selenite [periplasm] → H+ [cytoplasm] + selenite [cytoplasm]
   Genes: cysA and cysP and cysU and cysW

87. SO2 transport via diffusion (periplasm)
   sulfur dioxide [periplasm] ⇌ sulfur dioxide [cytoplasm]
   Genes: none (spontaneous)

88. sulfate transport in via proton symport (periplasm to cytoplasm)
   H+ [periplasm] + Sulfate [periplasm] → H+ [cytoplasm] + Sulfate [cytoplasm]
   Genes: dauA

89. sulfate transport via ABC system (periplasm), EC 3.6.3.25
   ATP [cytoplasm] + H2O [cytoplasm] + Sulfate [periplasm] → ADP [cytoplasm] + H+ [cytoplasm] + Phosphate [cytoplasm] + Sulfate [cytoplasm]
   Genes: (cysA and cysP and cysU and cysW) or (modA and modB and modC) or (cysA and cysU and cysW and sbp)

90. thiosulfate transport via ABC system (periplasm), EC 3.6.3.25
   ATP [cytoplasm] + H2O [cytoplasm] + Thiosulfate [periplasm] → ADP [cytoplasm] + H+ [cytoplasm] + Phosphate [cytoplasm] + Thiosulfate [cytoplasm]
   Genes: (cysA and cysP and cysU and cysW) or (cysA and cysU and cysW and sbp)

91. tungstate transport via ABC system (periplasm), EC 3.6.3.55
   ATP [cytoplasm] + H2O [cytoplasm] + tungstate [periplasm] → ADP [cytoplasm] + H+ [cytoplasm] + Phosphate [cytoplasm] + tungstate [cytoplasm]
   Genes: modA and modB and modC

92. Cadmium (Cd+2) ABC transporter (periplasm), EC 3.6.3.3, 3.6.3.46
   ATP [cytoplasm] + Cadmium [cytoplasm] + H2O [cytoplasm] → ADP [cytoplasm] + Cadmium [periplasm] + H+ [cytoplasm] + Phosphate [cytoplasm]
   Genes: zntA

93. cadmium (+2) transport in via permease (no H+)
   Cadmium [periplasm] → Cadmium [cytoplasm]
   Genes: zupT

94. cadmium (Cd+2) transport out via proton antiport (periplasm)
   Cadmium [cytoplasm] + H+ [periplasm] → Cadmium [periplasm] + H+ [cytoplasm]
   Genes: fieF or zitB

95. Cobalt (Co+2) ABC transporter (periplasm)
   ATP [cytoplasm] + Co2+ [cytoplasm] + H2O [cytoplasm] → ADP [cytoplasm] + Co2+ [periplasm] + H+ [cytoplasm] + Phosphate [cytoplasm]
   Genes: zntA

96. cobalt transport in via permease (no H+)
   Co2+ [periplasm] → Co2+ [cytoplasm]
   Genes: zupT or corA

97. cobalt (Co+2) transport out via proton antiport (periplasm)
   Co2+ [cytoplasm] + H+ [periplasm] → Co2+ [periplasm] + H+ [cytoplasm]
   Genes: zitB or fieF

98. Potassium ABC transporter (periplasm), EC 3.6.3.10, 3.6.3.12
   ATP [cytoplasm] + H2O [cytoplasm] + potassium [periplasm] → ADP [cytoplasm] + H+ [cytoplasm] + potassium [cytoplasm] + Phosphate [cytoplasm]
   Genes: (kdpA and kdpB and kdpC) or (kdpA and kdpB and kdpC and kdpF)

99. potassium transport out via proton antiport (periplasm)
   H+ [periplasm] + potassium [cytoplasm] → H+ [cytoplasm] + potassium [periplasm]
   Genes: chaA or mdfA or kefB or kefC

100. potassium transport in via proton symport (periplasm)
   H+ [periplasm] + potassium [periplasm] → H+ [cytoplasm] + potassium [cytoplasm]
   Genes: (sapD and trkA and trkH) or kch or (sapD and trkA and trkG) or kup

101. manganese (Mn+2) transport out via proton antiport (periplasm)
   H+ [periplasm] + Mn2+ [cytoplasm] → H+ [cytoplasm] + Mn2+ [periplasm]
   Genes: fieF or zitB

102. manganese transport in via permease (no H+)
   Mn2+ [periplasm] → Mn2+ [cytoplasm]
   Genes: zupT

103. Nickle (Ni+2) ABC transporter (periplasm), EC 3.6.3.24
   ATP [cytoplasm] + H2O [cytoplasm] + nickel [cytoplasm] → ADP [cytoplasm] + H+ [cytoplasm] + nickel [periplasm] + Phosphate [cytoplasm]
   Genes: zntA

104. nickel (+2) transport in via permease (no H+)
   nickel [periplasm] → nickel [cytoplasm]
   Genes: corA

105. nickle (Ni+2) transport out via proton antiport (periplasm)
   H+ [periplasm] + nickel [cytoplasm] → H+ [cytoplasm] + nickel [periplasm]
   Genes: fieF or zitB

106. nickel transport via ABC system (uptake, periplasm), EC 3.6.3.24
   ATP [cytoplasm] + H2O [cytoplasm] + nickel [periplasm] → ADP [cytoplasm] + H+ [cytoplasm] + nickel [cytoplasm] + Phosphate [cytoplasm]
   Genes: (nikA and nikB and nikC and nikD and nikE) or mgtA

107. nitrite transport in via proton symport, reversible (periplasm)
   H+ [periplasm] + Nitrite [periplasm] ⇌ H+ [cytoplasm] + Nitrite [cytoplasm]
   Genes: nirC or narK

108. nitrate transport in via nitrite antiport (periplasm)
   Nitrite [cytoplasm] + Nitrate [periplasm] → Nitrite [periplasm] + Nitrate [cytoplasm]
   Genes: narK or narU

109. Zinc (Zn+2) ABC transporter, efflux (periplasm), EC 3.6.3.5
   ATP [cytoplasm] + H2O [cytoplasm] + Zinc [cytoplasm] → ADP [cytoplasm] + H+ [cytoplasm] + Phosphate [cytoplasm] + Zinc [periplasm]
   Genes: zntA

110. zinc transport in via permease (no H+)
   Zinc [periplasm] → Zinc [cytoplasm]
   Genes: zupT

111. zinc (Zn+2) transport out via proton antiport (periplasm)
   H+ [periplasm] + Zinc [cytoplasm] → H+ [cytoplasm] + Zinc [periplasm]
   Genes: fieF or zitB

112. zinc (Zn+2) transport via ABC system (periplasm), EC 3.6.3.5
   ATP [cytoplasm] + H2O [cytoplasm] + Zinc [periplasm] → ADP [cytoplasm] + H+ [cytoplasm] + Phosphate [cytoplasm] + Zinc [cytoplasm]
   Genes: znuA and znuB and znuC

Genes: cusC, cusF, cusB, cusA, arsC, grxB, chaA, yrbG, zntA, fieF, zitB, zupT, clcA, clcB, corA, cueO, copA, pspE, fes, ssuD, feoB, mntH, fecB, fecC, fecD, fecE, fepB, fepC, fepD, fepG, fhuB, fhuC, fhuD, tolC, fhuF, kdpA, kdpB, kdpC, kdpF, sapD, trkA, trkH, kch, trkG, kup, mdfA, kefB, kefC, mgtA, modA, modB, modC, cysA, cysU, cysW, sbp, cysP, nhaB, nhaA, amtB, nikA, nikB, nikC, nikD, nikE, nirC, narK, narU, pitB, pitA, pstA, pstB, pstC, pstS, ynfE, ynfF, ynfG, ynfH, dauA, znuA, znuB, znuC